Histidine metabolism in an organism or community that the file does not name
Subsystem of minNW_allOutput (diCenzo-GC/Tn-Core), a genome-scale metabolic model of an organism or community that the file does not name. It holds 10 reactions.
The model file names no subsystems; reactions are grouped by the subsystem or pathway that their identifiers have in BiGG, VMH, KEGG or MetaCyc, so a group may be only a fragment of its pathway.

1. 5-Amino-2-oxopentanoate:2-oxoglutarate aminotransferase, EC 2.6.1.9
   2-Oxoglutarate + L-histidinol-phosphate <-> L-Glutamate + imidazole acetol-phosphate  (cytosol)

2. 1-(5-Phospho-D-ribosyl)-ATP:pyrophosphate phosphoribosyl-transferase, EC 2.4.2.17
   ATP + PRPP -> PPi + Phosphoribosyl-ATP  (cytosol)

3. Phosphoribosyl-ATP pyrophosphohydrolase, EC 3.6.1.31
   H2O + Phosphoribosyl-ATP -> PPi + Phosphoribosyl-AMP  (cytosol)

4. 1-(5-phospho-D-ribosyl)-AMP 1,6-hydrolase, EC 3.5.4.19
   H2O + Phosphoribosyl-AMP <-> phosphoribosylformiminoaicar-phosphate  (cytosol)

5. N-(5'-Phospho-D-ribosylformimino)-5-amino-1-, EC 5.3.1.16
   phosphoribosylformiminoaicar-phosphate <-> phosphoribulosylformimino-AICAR-phosphate  (cytosol)

6. Imidazole-glycerol-3-phosphate synthase, EC 2.4.2.-, 4.1.3.-, 4.3.2.10
   L-Glutamine + phosphoribulosylformimino-AICAR-phosphate -> H+ + L-Glutamate + AICAR + D-erythro-imidazol-glycerol-phosphate  (cytosol)

7. D-erythro-1-(Imidazol-4-yl)glycerol 3-phosphate hydro-lyase, EC 4.2.1.19
   D-erythro-imidazol-glycerol-phosphate -> H2O + imidazole acetol-phosphate  (cytosol)

8. L-Histidinol-phosphate phosphohydrolase, EC 3.1.3.15
   H2O + L-histidinol-phosphate -> H+ + Phosphate + L-Histidinol  (cytosol)

9. L-Histidinol:NAD+ oxidoreductase, EC 1.1.1.23
   NAD + L-Histidinol <-> H+ + NADH + L-Histidinal  (cytosol)

10. L-Histidinal:NAD+ oxidoreductase, EC 1.1.1.23
   H2O + NAD + L-Histidinal -> 2 H+ + NADH + L-Histidine  (cytosol)